One subsystem of MAGs_co_9042 (ParkinsonLab/ChickenGIT_modeling), a genome-scale metabolic model of an organism or community that the file does not name: 5 reactions and 2 genes.

reaction | equation | compartment | EC | gene rule | PMID
Ethanol:NADP+ oxidoreductase | NADP + Ethanol <-> H+ + NADPH + Acetaldehyde | cytosol | 1.1.1.2 | MAGs_co_9042_fna4_63051_61909 | -
Glycerol:NADP+ oxidoreductase | NADP + Glycerol <-> H+ + NADPH + D-Glyceraldehyde | cytosol | 1.1.1.2 | - | -
indole-3-ethanol:NADP+ oxidoreductase | NADP + Tryptophol <-> H+ + NADPH + Indoleacetaldehyde | cytosol | 1.1.1.2 | MAGs_co_9042_fna4_63051_61909 | -
6-Hydroxyhexanoate:NADP+ oxidoreductase | NADP + 6-Hydroxyhexanoate <-> H+ + NADPH + 6-Oxohexanoate | cytosol | 1.1.1.2 | MAGs_co_9042_fna4_63051_61909 | -
pyruvate ferredoxin oxidoreductase | H+ + Acetyl-CoA + CO2 + 2 Reducedferredoxin <-> Pyruvate + CoA + 2 Oxidizedferredoxin | cytosol | 1.2.7.1 | MAGs_co_9042_fna6_27397_30804 | -

Subsystem: pyruvate fermentation to butanol I